# Cardiolipin Biosynthesis CL(20:2(11Z,14Z)/16:0/22:5(4Z,7Z,10Z,13Z,16Z)/18:2(9Z,12Z)) (SMP0220769)

Organism: Homo sapiens
Category: Metabolite Pathway / Metabolic

## Summary
Cardiolipin (CL) is an important component of the inner mitochondrial membrane where it constitutes about 20% of the total lipid composition. It is essential for the optimal function of numerous enzymes that are involved in mitochondrial energy metabolism (Wikipedia). Cardiolipin biosynthesis occurs mainly in the mitochondria, but there also exists an alternative synthesis route for CDP-diacylglycerol that takes place in the endoplasmic reticulum. This second route may supplement this pathway. All membrane-localized enzymes are coloured dark green in the image. First, dihydroxyacetone phosphate (or glycerone phosphate) from glycolysis is used by the cytosolic enzyme glycerol-3-phosphate dehydrogenase [NAD(+)] to synthesize sn-glycerol 3-phosphate. Second, the mitochondrial outer membrane enzyme glycerol-3-phosphate acyltransferase esterifies an acyl-group to the sn-1 position of sn-glycerol 3-phosphate to form 1-acyl-sn-glycerol 3-phosphate (lysophosphatidic acid or LPA). Third, the enzyme 1-acyl-sn-glycerol-3-phosphate acyltransferase converts LPA into phosphatidic acid (PA or 1,2-diacyl-sn-glycerol 3-phosphate) by esterifying an acyl-group to the sn-2 position of the glycerol backbone. PA is then transferred to the inner mitochondrial membrane to continue cardiolipin synthesis. Fourth, magnesium-dependent phosphatidate cytidylyltransferase catalyzes the conversion of PA into CDP-diacylglycerol. Fifth, CDP-diacylglycerol--glycerol-3-phosphate 3-phosphatidyltransferase synthesizes phosphatidylglycerophosphate (PGP). Sixth, phosphatidylglycerophosphatase and protein-tyrosine phosphatase dephosphorylates PGP to form phosphatidylglycerol (PG). Last, cardiolipin synthase catalyzes the synthesis of cardiolipin by transferring a phosphatidyl group from a second CDP-diacylglycerol to PG. It requires a divalent metal cation cofactor.

## Proteins
Glycerol-3-phosphate dehydrogenase [NAD(+)], cytoplasmic (GPD1, P21695); 1-Acyl-sn-glycerol-3-phosphate acyltransferase epsilon (AGPAT5, Q9NUQ2); Phosphatidate cytidylyltransferase 2 (CDS2, O95674); CDP-diacylglycerol--glycerol-3-phosphate 3-phosphatidyltransferase, mitochondrial (PGS1, Q32NB8); Phosphatidylglycerophosphatase and protein-tyrosine phosphatase 1 (PTPMT1, Q8WUK0); Cardiolipin synthase (CRLS1, Q9UJA2); Glycerol-3-phosphate acyltransferase

## Genes in the diagram
GPAM

## Metabolites
CDP-DG(22:5(4Z,7Z,10Z,13Z,16Z)/18:2(9Z,12Z)); Coenzyme A; Cytidine monophosphate; Cytidine triphosphate; Dihydroxyacetone phosphate; Eicosadienoyl-CoA; Glycerol 3-phosphate; Hydrogen Ion; LysoPA(20:2(11Z,14Z)/0:0); NAD; NADH; PA(20:2(11Z,14Z)/16:0); PG(16:0/16:0); Phosphate; Pyrophosphate; Water

## Reactions among these elements
1. Dihydroxyacetone phosphate + NADH => Glycerol 3-phosphate + NAD; catalyst: Glycerol-3-phosphate dehydrogenase [NAD(+)], cytoplasmic (GPD1)
2. Eicosadienoyl-CoA + Glycerol 3-phosphate => Coenzyme A + LysoPA(20:2(11Z,14Z)/0:0); catalyst: Glycerol-3-phosphate acyltransferase (GPAM)

## References
PMID 16678169, PMID 21173190, PMID 22409430, PMID 16460752, PMID 24549054, PMID 7772607, PMID 14702039, PMID 17974005